AGORA2 Staphylococcus aureus subsp aureus IS 111: Propanoate metabolism
Organism: Staphylococcus aureus subsp aureus IS 111
5 reactions and 7 genes.

- Acetoacetate + ATP + CoA → Acetoacetyl-CoA + AMP + Diphosphate in the cytosol. Acetoacetyl Coenzyme A:Acetate Coa-Transferase (EC 6.2.1.16), encoded by (IS111_RS16715 or IS111_RS17545 or IS111_RS17735) and unknown gene. Rhea 16120; KEGG R01357; MetaNetX MNXR95136.
- 2-Oxobutanoate + CoA → Formate + Propanoyl-CoA in the cytosol. 2-Oxobutanoate formate lyase (EC 2.3.1.54), encoded by IS111_RS17790. MetaNetX MNXR3938.
- phosphate + Propanoyl-CoA → CoA + Propanoyl phosphate in the cytosol. Phosphate acetyltransferase (EC 2.3.1.8), encoded by IS111_RS16650. MetaNetX MNXR4501.
- ADP + Propanoyl phosphate ⇌ ATP + Propionate in the cytosol. Propionate kinase (EC 2.7.2.1), encoded by IS111_RS06585. MetaNetX MNXR4375.
- ATP + CoA + Propionate → ADP + phosphate + Propanoyl-CoA in the cytosol. Acetate Coenzyme A Ligase (ADP-Forming) (EC 6.2.1.13), encoded by unknown gene and IS111_RS13155. MetaNetX MNXR95221.

Genes: IS111_RS16715, IS111_RS17545, IS111_RS17735, IS111_RS13155, IS111_RS17790, IS111_RS06585, IS111_RS16650